AGORA2 Enterococcus faecalis T6: Vitamin B12 metabolism
Organism: Enterococcus faecalis T6
11 reactions and 1 gene.

1. Cobinamide adenyltransferase, EC 2.5.1.17
   ATP + Cobinamide + H+ ⇌ Adenosyl cobinamide + triphosphate(5-)  (cytosol)

2. Adenosyl cobinamide kinase, EC 2.7.1.156
   Adenosyl cobinamide + ATP → Adenosyl cobinamide phosphate + ADP + H+  (cytosol)

3. Adenosyl cobinamide phosphate guanyltransferase, EC 2.7.1.156
   Adenosyl cobinamide phosphate + GTP + H+ → Adenosine-GDP-cobinamide + Diphosphate  (cytosol)

4. Adenosylcobalamin 5-phosphate synthase, EC 3.1.3.73
   Adenosine-GDP-cobinamide + N1-(alpha-D-ribosyl)-5,6-dimethylbenzimidazole → Adenosylcobalamin + GMP + H+  (cytosol)

5. Oxygen Independent coproporphyrinogen-III oxidase, EC 1.3.99.22
   2 S-Adenosyl-L-methionine + Coproporphyrinogen III → 2 CO2 + 2 5-Deoxyadenosine + 2 L-methionine + Protoporphyrinogen IX  (cytosol)

6. protoporphyrinogen oxidase (anaerobic), EC 1.3.3.4
   3 Fumarate + Protoporphyrinogen IX → Protoporphyrin + 3 Succinate  (cytosol)

7. cob(I)yrinic acid a,c-diamide adenosyltransferase, EC 2.5.1.17
   ATP + Cob(I)yrinate a,c diamide + H+ → Adenosyl cobyrinate diamide + triphosphate(5-)  (cytosol)
   Genes: 1169291.3.1491_31.peg

8. alpha-ribazole 5-phosphate phosphatase, EC 3.1.3.-
   N1-(5-Phospho-alpha-D-ribosyl)-5,6-dimethylbenzimidazole + H2O → phosphate + N1-(alpha-D-ribosyl)-5,6-dimethylbenzimidazole  (cytosol)

9. uroporphyrinogen methyltransferase, EC 2.1.1.107
   2 S-Adenosyl-L-methionine + Uroporphyrinogen III → 2 S-Adenosyl-L-homocysteine + dihydrosirohydrochlorin + H+  (cytosol)

10. sirohydrochlorin dehydrogenase (NAD), EC 1.3.1.76, 2.1.1.107
   dihydrosirohydrochlorin + NAD+ → H+ + NADH + sirohydrochlorin  (cytosol)

11. sirohydrochlorin ferrochelatase, EC 2.1.1.107, 1.3.1.76, 4.99.1.4
   Fe2+ + sirohydrochlorin → 3 H+ + Siroheme  (cytosol)